One subsystem of 1520827.0 (lanl/friendlyNets), a genome-scale metabolic model of Lachnospiraceae bacterium XBB1006: 10 reactions and 11 genes.
The model file names no subsystems; reactions are grouped by the subsystem or pathway that their identifiers have in BiGG, VMH, KEGG or MetaCyc, so a group may be only a fragment of its pathway.

1. ATP:D-ribose 5-phosphotransferase, EC 2.7.1.15
   D-Ribose + ATP → ADP + H+ + ribose-5-phosphate  (cytosol)
   Genes: SFQ41378.1

2. D-ribose-5-phosphate aldose-ketose-isomerase, EC 5.3.1.6
   ribose-5-phosphate ⇌ D-Ribulose5-phosphate  (cytosol)
   Genes: SFQ43245.1

3. D-Ribulose-5-phosphate 3-epimerase, EC 5.1.3.1
   D-Ribulose5-phosphate ⇌ D-Xylulose5-phosphate  (cytosol)
   Genes: SFQ16890.1

4. Sedoheptulose-7-phosphate:D-glyceraldehyde-3-phosphate glycolaldehyde transferase, EC 2.2.1.1
   Glyceraldehyde3-phosphate + Sedoheptulose7-phosphate ⇌ ribose-5-phosphate + D-Xylulose5-phosphate  (cytosol)
   Genes: SFQ24138.1 or SFQ48440.1 or SFQ24118.1 or SFQ48425.1

5. ATP:D-ribose-5-phosphate diphosphotransferase, EC 2.7.6.1
   ATP + ribose-5-phosphate ⇌ AMP + H+ + PRPP  (cytosol)
   Genes: SFQ42740.1

6. D-Ribose 1,5-phosphomutase, EC 5.4.2.2, 5.4.2.7
   Ribose 1-phosphate ⇌ ribose-5-phosphate  (cytosol)
   Genes: SFQ24740.1

7. 2-Deoxy-D-ribose 1-phosphate 1,5-phosphomutase, EC 5.4.2.7
   deoxyribose-1-phosphate ⇌ deoxyribose-5-phosphate  (cytosol)
   Genes: SFQ24740.1

8. 2-deoxy-D-ribose-5-phosphate acetaldehyde-lyase (D-glyceraldehyde-3-phosphate-forming), EC 4.1.2.4
   deoxyribose-5-phosphate ⇌ Acetaldehyde + Glyceraldehyde3-phosphate  (cytosol)
   Genes: SFQ24864.1

9. sedoheptulose-7-phosphate:D-glyceraldehyde-3-phosphate glyceronetransferase, EC 2.2.1.2
   Sedoheptulose7-phosphate + Glyceraldehyde3-phosphate ⇌ D-fructose-6-phosphate + D-Erythrose4-phosphate  (cytosol)
   Genes: SFQ14191.1

10. Deoxyribokinase, EC 2.7.1.15
   ADP + H+ + deoxyribose-5-phosphate ⇌ Thyminose + ATP  (cytosol)
   Genes: SFQ41378.1

Genes: SFQ43245.1, SFQ41378.1, SFQ16890.1, SFQ14191.1, SFQ24740.1, SFQ24864.1, SFQ42740.1, SFQ24138.1, SFQ48440.1, SFQ24118.1, SFQ48425.1

Subsystem: Pentose phosphate pathway